Glycolysis / Gluconeogenesis - Saccharolobus islandicus Y.N.15.51
KEGG pathway sin00010
Organism: Saccharolobus islandicus Y.N.15.51 (Prokaryotes > Archaea > Thermoproteota > Saccharolobus)
Projected from a reference pathway through KEGG orthologs, so not all of it need apply to this organism.
Class: Metabolism > Carbohydrate metabolism

Glycolysis is the process of converting glucose into pyruvate and generating small amounts of ATP (energy) and NADH (reducing power). It is a central pathway that produces important precursor metabolites: six-carbon compounds of glucose-6P and fructose-6P and three-carbon compounds of glycerone-P, glyceraldehyde-3P, glycerate-3P, phosphoenolpyruvate, and pyruvate. Acetyl-CoA, another important precursor metabolite, is produced by oxidative decarboxylation of pyruvate. When the enzyme genes of this pathway are examined in completely sequenced genomes, the reaction steps of three-carbon compounds from glycerone-P to pyruvate form a conserved core module, which is found in almost all organisms and which sometimes contains operon structures in bacterial genomes. Gluconeogenesis is a synthesis pathway of glucose from noncarbohydrate precursors. It is essentially a reversal of glycolysis with minor variations of alternative paths.

## Gluconeogenesis, oxaloacetate => fructose-6P (module M00003, complete in this genome)
(1) Oxaloacetate => Phosphoenolpyruvate. GTP + Oxaloacetate <=> GDP + Phosphoenolpyruvate + CO2 (R00431, EC 4.1.1.32). Catalysed by phosphoenolpyruvate carboxykinase (GTP): YN1551_2639. Alternatively: ITP + Oxaloacetate <=> IDP + Phosphoenolpyruvate + CO2 (R00726, EC 4.1.1.32). Catalysed by phosphoenolpyruvate carboxykinase (GTP): YN1551_2639.
(2) Phosphoenolpyruvate <=> 2-Phospho-D-glycerate. 2-Phospho-D-glycerate <=> Phosphoenolpyruvate + H2O (R00658, EC 4.2.1.11). Catalysed by enolase 1/2/3: YN1551_1555.
(3) 2-Phospho-D-glycerate <=> 3-Phospho-D-glycerate (R01518, EC 5.4.2.11, 5.4.2.12). Catalysed by 2,3-bisphosphoglycerate-dependent phosphoglycerate mutase: YN1551_0053; 2,3-bisphosphoglycerate-independent phosphoglycerate mutase: YN1551_1123.
(4) 3-Phospho-D-glycerate <=> 3-Phospho-D-glyceroyl phosphate. ATP + 3-Phospho-D-glycerate <=> ADP + 3-Phospho-D-glyceroyl phosphate (R01512, EC 2.7.2.3). Catalysed by phosphoglycerate kinase: YN1551_1252.
(5) 3-Phospho-D-glyceroyl phosphate <=> D-Glyceraldehyde 3-phosphate. D-Glyceraldehyde 3-phosphate + Orthophosphate + NAD+ <=> 3-Phospho-D-glyceroyl phosphate + NADH + H+ (R01061, EC 1.2.1.59). Catalysed by glyceraldehyde-3-phosphate dehydrogenase (NAD(P)+) (phosphorylating): YN1551_1251. Alternatively: D-Glyceraldehyde 3-phosphate + Orthophosphate + NADP+ <=> 3-Phospho-D-glyceroyl phosphate + NADPH + H+ (R01063, EC 1.2.1.59). Catalysed by glyceraldehyde-3-phosphate dehydrogenase (NAD(P)+) (phosphorylating): YN1551_1251.
(6) D-Glyceraldehyde 3-phosphate <=> Glycerone phosphate (R01015, EC 5.3.1.1). Catalysed by triosephosphate isomerase (TIM): YN1551_3085.
(7) Glycerone phosphate + D-Glyceraldehyde 3-phosphate <=> D-Fructose 1,6-bisphosphate. D-Fructose 1,6-bisphosphate <=> Glycerone phosphate + D-Glyceraldehyde 3-phosphate (R01068, EC 4.1.2.13). Catalysed by fructose 1,6-bisphosphate aldolase/phosphatase: YN1551_0991; fructose-bisphosphate aldolase, class I: YN1551_0651.
(8) D-Fructose 1,6-bisphosphate => D-Fructose 6-phosphate. D-Fructose 1,6-bisphosphate + H2O <=> D-Fructose 6-phosphate + Orthophosphate (R00762, EC 3.1.3.11). Catalysed by fructose 1,6-bisphosphate aldolase/phosphatase: YN1551_0991.

## Pyruvate oxidation, pyruvate => acetyl-CoA (module M00307, complete in this genome)
(1) Pyruvate + Thiamin diphosphate => 2-(alpha-Hydroxyethyl)thiamine diphosphate. Reaction R00014. No gene is listed for this step.
(2) 2-(alpha-Hydroxyethyl)thiamine diphosphate + Enzyme N6-(lipoyl)lysine => [Dihydrolipoyllysine-residue acetyltransferase] S-acetyldihydrolipoyllysine + Thiamin diphosphate. Reaction R03270. No gene is listed for this step.
(3) [Dihydrolipoyllysine-residue acetyltransferase] S-acetyldihydrolipoyllysine <=> Acetyl-CoA + Enzyme N6-(dihydrolipoyl)lysine. Acetyl-CoA + Enzyme N6-(dihydrolipoyl)lysine <=> CoA + [Dihydrolipoyllysine-residue acetyltransferase] S-acetyldihydrolipoyllysine (R02569, EC 2.3.1.12). Catalysed by pyruvate dehydrogenase E2 component (dihydrolipoyllysine-residue acetyltransferase): YN1551_2054.
* Alternative to steps 1-3: Pyruvate => Acetyl-CoA. Pyruvate + CoA + NAD+ <=> Acetyl-CoA + CO2 + NADH + H+ (R00209, EC 1.2.1.104). Catalysed by dihydrolipoyl dehydrogenase: YN1551_1757, YN1551_2049, YN1551_3112; pyruvate dehydrogenase E2 component (dihydrolipoyllysine-residue acetyltransferase): YN1551_2054. Alternatively: 2 Reduced ferredoxin + Acetyl-CoA + CO2 + 2 H+ <=> 2 Oxidized ferredoxin + Pyruvate + CoA (R01196, EC 1.2.7.1, 1.2.7.11). Catalysed by pyruvate ferredoxin oxidoreductase alpha subunit: YN1551_0158, YN1551_2710; pyruvate ferredoxin oxidoreductase beta subunit: YN1551_0157, YN1551_2682, YN1551_2711; pyruvate ferredoxin oxidoreductase delta subunit: YN1551_0159, YN1551_2680, YN1551_2709; pyruvate ferredoxin oxidoreductase gamma subunit: YN1551_0160, YN1551_2679; 2-oxoglutarate/2-oxoacid ferredoxin oxidoreductase subunit alpha: YN1551_0267; 2-oxoglutarate/2-oxoacid ferredoxin oxidoreductase subunit beta: YN1551_0268.
(4) Enzyme N6-(dihydrolipoyl)lysine <=> Enzyme N6-(lipoyl)lysine. Enzyme N6-(dihydrolipoyl)lysine + NAD+ <=> Enzyme N6-(lipoyl)lysine + NADH + H+ (R07618, EC 1.8.1.4). Catalysed by dihydrolipoyl dehydrogenase: YN1551_1757, YN1551_2049, YN1551_3112.

## Further reactions
* Phosphoenolpyruvate => Pyruvate. ATP + Pyruvate <=> ADP + Phosphoenolpyruvate (R00200, EC 2.7.1.40). Catalysed by pyruvate kinase: YN1551_1621.
* alpha-D-Glucose <=> beta-D-Glucose (R01602, EC 5.1.3.3). Catalysed by aldose 1-epimerase: YN1551_0147.
* D-Glyceraldehyde 3-phosphate => 3-Phospho-D-glycerate. D-Glyceraldehyde 3-phosphate + NADP+ + H2O <=> 3-Phospho-D-glycerate + NADPH + H+ (R01058, EC 1.2.1.90). Catalysed by glyceraldehyde-3-phosphate dehydrogenase [NAD(P)+]: YN1551_0624.
* D-Glyceraldehyde 3-phosphate => 3-Phospho-D-glycerate. D-Glyceraldehyde 3-phosphate + NAD+ + H2O <=> 3-Phospho-D-glycerate + NADH + H+ (R10860, EC 1.2.1.90). Catalysed by glyceraldehyde-3-phosphate dehydrogenase [NAD(P)+]: YN1551_0624.
* Pyruvate <=> Phosphoenolpyruvate. ATP + Pyruvate + H2O <=> AMP + Phosphoenolpyruvate + Orthophosphate (R00199, EC 2.7.9.2). Catalysed by pyruvate, water dikinase: YN1551_1527.
* Acetyl-CoA => Acetate. ATP + Acetate + CoA <=> ADP + Acetyl-CoA + Orthophosphate (R00229, EC 6.2.1.13). Catalysed by acetate---CoA ligase (ADP-forming): YN1551_1934.
* Acetate => Acetyl-CoA. ATP + Acetate + CoA <=> AMP + Diphosphate + Acetyl-CoA (R00235, EC 6.2.1.1). Catalysed by acetyl-CoA synthetase: YN1551_0033, YN1551_0311, YN1551_1859, YN1551_1878, YN1551_2023, YN1551_2027, YN1551_2356, YN1551_2368.
* Ethanol <=> Acetaldehyde. Ethanol + NAD+ <=> Acetaldehyde + NADH + H+ (R00754, EC 1.1.1.1). Catalysed by alcohol dehydrogenase: YN1551_2663; alcohol dehydrogenase, propanol-preferring: YN1551_2043, YN1551_2640, YN1551_2663, YN1551_2900.

## Modules complete in this genome
* Glycolysis, core module involving three-carbon compounds (M00002)
* Gluconeogenesis, oxaloacetate => fructose-6P (M00003)
* Pyruvate oxidation, pyruvate => acetyl-CoA (M00307)
